Brevundimonas-naejangsanensis (paromita98/RECONSTRUCTION-OF-GENOME-SCALE-METABOLIC-MODEL): bacterial bioluminescence
Organism: Brevundimonas naejangsanensis
20 reactions and 2 genes.

1. Palmitoyl-CoA hydrolase (rxn00943_c0), EC 3.1.2.2
   H2O + Palmitoyl-CoA => H+ + CoA + Palmitate  (cytosol)

2. Dodecanoyl-[acyl-carrier-protein] hydrolase (rxn06556_c0), EC 3.1.2.21
   H2O + Dodecanoyl-ACP => H+ + ACP + ddca  (cytosol)
   Genes: NZ_CP032707_1_1718529_1720898 or NZ_CP032707_1_2501430_2499004

3. fatty-acyl-ACP hydrolase (rxn08433_c0), EC 3.1.2.14
   H2O + Decanoyl-ACP => H+ + ACP + Decanoate  (cytosol)

4. fatty-acyl-ACP hydrolase (rxn08434_c0), EC 3.1.2.14
   H2O + Myristoyl-ACP => H+ + ACP + Myristic acid  (cytosol)

5. fatty-acyl-ACP hydrolase (rxn08438_c0), EC 3.1.2.14
   H2O + Octanoyl-ACP => H+ + ACP + octanoate  (cytosol)

6. decanoyl-CoA hydrolase (rxn08439_c0), EC 3.1.2.2
   H2O + Decanoyl-CoA => H+ + CoA + Decanoate  (cytosol)

7. lauroyl-CoA hydrolase (rxn08440_c0), EC 3.1.2.2
   H2O + Lauroyl-CoA => H+ + CoA + ddca  (cytosol)

8. myristoyl-CoA hydrolase (rxn08441_c0), EC 3.1.2.2
   H2O + Myristoyl-CoA => H+ + CoA + Myristic acid  (cytosol)

9. Stearoyl-CoA hydrolase (rxn08444_c0), EC 3.1.2.2
   H2O + strcoa => H+ + CoA + ocdca  (cytosol)

10. fatty-acyl-ACP hydrolase (rxn09456_c0), EC 3.1.2.14
   H2O + Octadecanoyl-ACP => H+ + ACP + ocdca  (cytosol)

11. Icosanoyl-CoA hydrolase (rxn11710_c0), EC 3.1.2.2
   H2O + Icosanoyl-CoA => 2 H+ + CoA + Arachidic acid  (cytosol)

12. Oleoyl-CoA hydrolase (rxn11711_c0), EC 3.1.2.2
   H2O + Oleoyl-CoA => H+ + CoA + Oleate  (cytosol)

13. Linoleoyl-CoA hydrolase (rxn11712_c0), EC 3.1.2.2
   H2O + Linoleoyl-CoA => 2 H+ + CoA + Linoleate  (cytosol)

14. rxn11713 (rxn11713_c0), EC 3.1.2.2
   H2O + alpha-Linolenoyl-CoA => 2 H+ + CoA + Linolenate  (cytosol)

15. rxn11714 (rxn11714_c0), EC 3.1.2.2
   H2O + (5Z,8Z,11Z,14Z,17Z)-Icosapentaenoyl-CoA => 2 H+ + CoA + Eicosapentaenoic acid  (cytosol)

16. rxn11715 (rxn11715_c0), EC 3.1.2.2
   H2O + (4Z,7Z,10Z,13Z,16Z,19Z)-Docosahexaenoyl-CoA => 2 H+ + CoA + Docosahexaenoic acid  (cytosol)

17. rxn11716 (rxn11716_c0), EC 3.1.2.2
   H2O + gamma-Linolenoyl-CoA => 2 H+ + CoA + Gamolenic acid  (cytosol)

18. rxn11717 (rxn11717_c0), EC 3.1.2.2
   H2O + 8,11,14-Icosatrienoyl-CoA => 2 H+ + CoA + 8,11,14-Icosatrienoate  (cytosol)

19. rxn11718 (rxn11718_c0), EC 3.1.2.2
   H2O + Arachidonyl-CoA => 2 H+ + CoA + Arachidonate  (cytosol)

20. RXN-9548 (rxn34724_c0), EC 3.1.2.14
   H2O + Stearoyl-[acyl-carrier protein] => H+ + ACP + ocdca  (cytosol)

Genes: NZ_CP032707_1_1718529_1720898, NZ_CP032707_1_2501430_2499004